Lactobacillus plantarum subsp. plantarum ATCC 14917 = JCM 1149 = CGMCC 1.2437 (Tjmoutinho/Lactobacillus): Geraniol degradation
Organism: Lactiplantibacillus plantarum subsp. plantarum ATCC 14917 = JCM 1149 = CGMCC 1.2437
3 reactions and 1 gene.
The model file names no subsystems; reactions are grouped by the subsystem or pathway that their identifiers have in BiGG, VMH, KEGG or MetaCyc, so a group may be only a fragment of its pathway.

1. rxn07875, EC 1.2.1.-, 1.2.1.86
   H2O + NAD + Geranial <-> NADH + 2 H+ + Geranic acid  (cytosol)
   Genes: 525338_._16_._peg_._1970

2. rxn07876, EC 1.2.1.-
   H2O + NAD + (R)-(+)-Citronellal <-> NADH + 2 H+ + Citronellate  (cytosol)
   Genes: 525338_._16_._peg_._1970

3. rxn07885, EC 1.2.1.-
   H2O + NAD + (S)-(-)-Citronellal <-> NADH + 2 H+ + Citronellate  (cytosol)
   Genes: 525338_._16_._peg_._1970